One subsystem of acAMD-5_SEED_model (celawson87/reverseEcology), a genome-scale metabolic model of an organism or community that the file does not name: 12 reactions and 12 genes.
The model file names no subsystems; reactions are grouped by the subsystem or pathway that their identifiers have in BiGG, VMH, KEGG or MetaCyc, so a group may be only a fragment of its pathway.

- D-Erythrose4-phosphate + H2O + Phosphoenolpyruvate => DAHP + H+ + Phosphate in the cytosol_0. Phosphoenolpyruvate:D-erythrose-4-phosphate (EC 2.5.1.54), encoded by unknown genes and kb|g.261693.CDS.181.
- DAHP => H+ + 5-Dehydroquinate + Phosphate in the cytosol_0. 2-Dehydro-3-deoxy-D-arabino-heptonate 7-phosphate phosphate-lyase (EC 4.6.1.3), encoded by kb|g.261693.CDS.1061.
- 5-Dehydroquinate => H2O + 3-Dehydroshikimate in the cytosol_0. 3-Dehydroquinate hydro-lyase (EC 4.2.1.10), encoded by kb|g.261693.CDS.1062.
- H+ + 1-(2-carboxyphenylamino)-1-deoxyribulose 5-phosphate => Indoleglycerol phosphate + H2O + CO2 in the cytosol_0. 1-(2-Carboxyphenylamino)-1-deoxy-D-ribulose-5-phosphate (EC 4.1.1.48), encoded by kb|g.261693.CDS.258.
- Indoleglycerol phosphate <=> Glyceraldehyde3-phosphate + indol in the cytosol_0. (1S,2R)-1-C-(indol-3-yl)glycerol 3-phosphate (EC 4.2.1.20), encoded by kb|g.261693.CDS.260 and kb|g.261693.CDS.259.
- indol + L-Serine => L-Tryptophan + H2O in the cytosol_0. L-Serine hydro-lyase (adding indoleglycerol-phosphate) (EC 4.2.1.20), encoded by kb|g.261693.CDS.260 and kb|g.261693.CDS.259.
- Prephenate + H+ => H2O + CO2 + Phenylpyruvate in the cytosol_0. Prephenate hydro-lyase (decarboxylating) (EC 4.2.1.91), encoded by kb|g.261693.CDS.741.
- 3-phosphoshikimate + Phosphoenolpyruvate <=> 5-O--1-Carboxyvinyl-3-phosphoshikimate + H+ + Phosphate in the cytosol_0. Phosphoenolpyruvate:3-phosphoshikimate (EC 2.5.1.19), encoded by kb|g.261693.CDS.10.
- 5-O--1-Carboxyvinyl-3-phosphoshikimate => H+ + Phosphate + Chorismate in the cytosol_0. 5-O-(1-Carboxyvinyl)-3-phosphoshikimate phosphate-lyase (EC 4.2.3.5), encoded by kb|g.261693.CDS.1059.
- NH3 + Chorismate => H+ + Pyruvate + H2O + Anthranilate in the cytosol_0. Chorismate pyruvate-lyase (amino-accepting) (EC 4.1.3.27), encoded by kb|g.261693.CDS.366 and kb|g.261693.CDS.255.
- Anthranilate + PRPP => N-5-phosphoribosyl-anthranilate + PPi in the cytosol_0. N-(5-Phospho-D-ribosyl)anthranilate:pyrophosphate (EC 2.4.2.18), encoded by kb|g.261693.CDS.157.
- L-Glutamine + Chorismate => H+ + Pyruvate + L-Glutamate + Anthranilate in the cytosol_0. Chorismate pyruvate-lyase (amino-accepting) (EC 4.1.3.27), encoded by kb|g.261693.CDS.366 and kb|g.261693.CDS.255.

Subsystem: Phenylalanine, tyrosine and tryptophan biosynthesis